Organism: Homo sapiens
Category: Metabolic

Summary:
A triglyceride (TG, triacylglycerol, TAG, or triacylglyceride) is an ester derived from glycerol and three fatty acids. Triglycerides are the main constituents of body fat in humans and other animals, as well as vegetable fat. They are also present in the blood to enable the bidirectional transference of adipose fat and blood glucose from the liver, and are a major component of human skin oils. (Wikipedia) De novo biosynthesis of triglycerides is also known as the phosphatidic acid pathway, and it is mainly associated with the liver and adipose tissue. All membrane-localized enzymes are coloured dark green in the image. First, dihydroxyacetone phosphate (or glycerone phosphate) from glycolysis is used by the cytosolic enzyme glycerol-3-phosphate dehydrogenase [NAD(+)] to synthesize sn-glycerol 3-phosphate. Second, the mitochondrial outer membrane enzyme glycerol-3-phosphate acyltransferase esterifies an acyl-group to the sn-1 position of sn-glycerol 3-phosphate to form 1-acyl-sn-glycerol 3-phosphate (lysophosphatidic acid or LPA). The next three steps are localized to the endoplasmic reticulum membrane. The enzyme 1-acyl-sn-glycerol-3-phosphate acyltransferase converts LPA into phosphatidic acid (1,2-diacyl-sn-glycerol 3-phosphate) by esterifying an acyl-group to the sn-2 position of the glycerol backbone. Next, magnesium-dependent phosphatidate phosphatase catalyzes the conversion of phosphatidic acid into diacylglycerol. Last, the enzyme diacylglycerol O-acyltransferase synthesizes triacylglycerol from diacylglycerol and a fatty acyl-CoA.

Proteins:
Glycerol-3-phosphate acyltransferase 1, mitochondrial (GPAM, Q9HCL2); Glycerol-3-phosphate dehydrogenase [NAD(+)], cytoplasmic (GPD1, P21695); 1-acyl-sn-glycerol-3-phosphate acyltransferase alpha (AGPAT1, Q99943); Diacylglycerol O-acyltransferase 1 (DGAT1, O75907); Phosphatidate phosphatase LPIN1 (LPIN1, Q14693)

Metabolites:
Coenzyme A; DG(i-24:0/12:0/0:0); Dihydroxyacetone phosphate; Glycerol 3-phosphate; Hydrogen Ion; Isododecanoyl-CoA; Isotetracosanoyl-CoA; LPA(i-24:0/0:0); Lauroyl-CoA; NAD; NADH; PA(i-24:0/12:0); Phosphate; TG(i-24:0/12:0/i-12:0); Water

Steps:
1. NADH + Dihydroxyacetone phosphate + Hydrogen Ion => NAD + Glycerol 3-phosphate; enzyme: Glycerol-3-phosphate dehydrogenase [NAD(+)], cytoplasmic (GPD1)
2. Isotetracosanoyl-CoA + Glycerol 3-phosphate => Coenzyme A + LPA(i-24:0/0:0); enzyme: Glycerol-3-phosphate acyltransferase 1, mitochondrial (GPAM)
3. Lauroyl-CoA + LPA(i-24:0/0:0) => Coenzyme A + PA(i-24:0/12:0); enzyme: 1-acyl-sn-glycerol-3-phosphate acyltransferase alpha (AGPAT1)
4. Water + PA(i-24:0/12:0) => DG(i-24:0/12:0/0:0) + Phosphate; enzyme: Phosphatidate phosphatase LPIN1 (LPIN1)
5. Isododecanoyl-CoA + DG(i-24:0/12:0/0:0) => Coenzyme A + TG(i-24:0/12:0/i-12:0); enzyme: Diacylglycerol O-acyltransferase 1 (DGAT1)

Linked pathways:
Glycolysis via Dihydroxyacetone phosphate

References:
PMID 18238778, PMID 21873652, PMID 16214399, PMID 8944226, PMID 24549054, PMID 7772607, PMID 14702039, PMID 17974005

Pathway: De Novo Triacylglycerol Biosynthesis TG(i-24:0/12:0/i-12:0) (SMP0042497, PW043401)